One subsystem of AGORA2 Streptococcus agalactiae FSL S3 001, a genome-scale metabolic model of Streptococcus agalactiae FSL S3 001, version 2.01: 3 reactions and 5 genes.

- L-ascorbate-6-phosphate + H2O → 3-keto-L-gulonate-6-phosphate + H+ in the cytosol. L-ascorbate 6-phosphate lactonase (EC 3.1.1.-), encoded by SAG0047_RS114650. MetaNetX MNXR68413.
- D-Galactarate → 5-Dehydro-4-deoxy-D-glucarate + H2O in the cytosol. galactarate dehydratase (EC 4.2.1.42), encoded by SAG0047_RS116450 or WP_000134275.1 or SAG0047_RS117165. MetaNetX MNXR2498.
- L-gulono-1,4-lactone + H2O ⇌ L-gulonate + H+ in the cytosol. L-Gulono-1,4-lactone lactonohydrolase, encoded by WP_000240202.1.

Subsystem: Ascorbate and aldarate metabolism